iSFxv_1172 (pascalaldo/bigg_models_data): Cysteine Metabolism
Organism: an organism or community that the file does not name
14 reactions and 23 genes.
The model file names no subsystems; reactions are grouped by the subsystem or pathway that their identifiers have in BiGG, VMH, KEGG or MetaCyc, so a group may be only a fragment of its pathway.

1. alanyl aminopeptidase (cys-gly) (AMPTASECG), EC 3.4.11.1, 3.4.11.2, 3.4.11.23
   Cys-Gly + H2O => L-Cysteine + Glycine  (cytosol)
   Genes: SFxv_0302 or SFxv_1004 or SFxv_4612 or SFxv_2826

2. Cysteine Desulfhydrase (CYSDS), EC 4.4.1.1, 4.4.1.28, 4.4.1.8
   L-Cysteine + H2O => Hydrogen sulfide + Ammonium + Pyruvate  (cytosol)
   Genes: SFxv_4081 or SFxv_3349

3. cysteine synthase (CYSS), EC 2.5.1.47, 2.5.1.65
   O-Acetyl-L-serine + Hydrogen sulfide => Acetate + L-Cysteine + H+  (cytosol)
   Genes: SFxv_2718 or SFxv_2726

4. D-cysteine desulfhydrase (CYSDDS), EC 4.4.1.15
   D-Cysteine + H2O => Hydrogen sulfide + Ammonium + Pyruvate  (cytosol)
   Genes: SFxv_2191

5. L-cysteine sulfinic acid desulfurase (CYSSADS), EC 4.1.1.12, 4.4.1.1
   3-Sulfino-L-alanine + 2 H+ => L-Alanine + sulfur dioxide  (cytosol)
   Genes: SFxv_3097

6. 3-mercaptopyruvate sulfurtransferase (MCPST), EC 2.8.1.2
   Hydrogen cyanide + Mercaptopyruvate => H+ + Pyruvate + Thiocyanate  (cytosol)
   Genes: SFxv_2823

7. Sulfate adenyltransferase (SADT2), EC 2.7.7.4
   ATP + GTP + H2O + Sulfate => Adenosine 5'-phosphosulfate + GDP + Phosphate + Diphosphate  (cytosol)
   Genes: SFxv_3042 and SFxv_3043

8. adenylyl-sulfate kinase (ADSK), EC 2.7.1.25
   Adenosine 5'-phosphosulfate + ATP => ADP + H+ + 3'-Phosphoadenylyl sulfate  (cytosol)
   Genes: SFxv_3041

9. phosphoadenylyl-sulfate reductase (thioredoxin) (PAPSR), EC 1.8.4.8
   3'-Phosphoadenylyl sulfate + Reduced thioredoxin => 2 H+ + Adenosine 3',5'-bisphosphate + Sulfite + Oxidized thioredoxin  (cytosol)
   Genes: (SFxv_3047 and SFxv_2901) or (SFxv_3047 and SFxv_4200)

10. 3',5'-bisphosphate nucleotidase (BPNT), EC 3.1.3.7, 3.1.3.97
   H2O + Adenosine 3',5'-bisphosphate => AMP + Phosphate  (cytosol)
   Genes: SFxv_4661

11. phosphoadenylyl-sulfate reductase (glutaredoxin) (PAPSR2), EC 1.8.4.8
   glutaredoxin (reduced) + 3'-Phosphoadenylyl sulfate => glutaredoxin (oxidized) + 2 H+ + Adenosine 3',5'-bisphosphate + Sulfite  (cytosol)
   Genes: (SFxv_3047 and SFxv_0871) or (SFxv_3047 and SFxv_1218) or (SFxv_3047 and SFxv_1890) or (SFxv_3047 and SFxv_3977)

12. serine O-acetyltransferase (SERAT), EC 2.3.1.30
   Acetyl-CoA + L-Serine <=> O-Acetyl-L-serine + CoA  (cytosol)
   Genes: SFxv_3974

13. O-acetyl-L-serine sulfhydrylase (SLCYSS), EC 2.5.1.47
   O-Acetyl-L-serine + Thiosulfate => Acetate + S-Sulfo-L-cysteine  (cytosol)
   Genes: SFxv_2726

14. S-sulfo-L-cysteine sulfite lyase (SCYSSL)
   2 Reduced glutathione + S-Sulfo-L-cysteine => L-Cysteine + Oxidized glutathione + H+ + Sulfite  (cytosol)

Genes: SFxv_3041, SFxv_0302, SFxv_1004, SFxv_4612, SFxv_2826, SFxv_4661, SFxv_2191, SFxv_4081, SFxv_3349, SFxv_2718, SFxv_2726, SFxv_3097, SFxv_2823, SFxv_3047, SFxv_2901, SFxv_4200, SFxv_0871, SFxv_1218, SFxv_1890, SFxv_3977, SFxv_3042, SFxv_3043, SFxv_3974